Sphingolipid metabolism in Escherichia coli 2875150
Subsystem of AGORA2 Escherichia coli 2875150, a genome-scale metabolic model of Escherichia coli 2875150, version 2.01. It holds 13 reactions and 8 genes.

1. N-Acetyl-D-galactosaminyl-(N-acetylneuraminyl)-D-galactosyl-D-glucosylceramide Hydrolase (AGAGGCERH)
   N-Acetyl-D-galactosaminyl-1,4-beta-N-acetylneuraminyl-2,3-alpha-D- galactosyl-1,4-beta-D-glucosylceramide + Water <-> N-acetylneuraminate + GA2  (cytosol)
   Genes: WP_001405416.1

2. (N-Acetylneuraminyl)-D-galactosyl-D-glucosylceramide hydrolase (DGALGCH)
   beta-D-Galactosyl-1,4-beta-D-glucosylceramide + N-acetylneuraminate <-> alpha-N-acetylneuraminosyl-(2->3)-beta-D-galactosyl-(1->4)-beta-D-glucosylceramide(1-) + Water  (cytosol)
   Genes: WP_001405416.1

3. beta-D-Galactosyl-1,4-beta-D-glucosylceramide galactohydrolase (BGBGCGH)
   beta-D-Galactosyl-1,4-beta-D-glucosylceramide + Water <-> D-Galactose + D-glucosyl-N-acylsphingosine  (cytosol)
   Genes: EC2875150_RS20760 or WP_001404683.1

4. beta-D-Galactosyl-1,4-beta-D-glucosylceramide galactohydrolase (BGSLGCGH)
   beta-D-Galactosyl-1,4-beta-D-glucosylceramide + Water <-> beta D-Galactose + D-glucosyl-N-acylsphingosine  (cytosol)
   Genes: WP_001404683.1 or EC2875150_RS20760

5. Phosphatidate Phosphatase (HMR_0767), EC 3.1.3.4
   ceramide 1-phosphate(2-) + Water -> N-acylsphingosine + hydrogenphosphate  (cytosol)
   Genes: WP_001405326.1

6. Sphingomyelin Synthase (Homo Sapiens) (SMS)
   N-acylsphingosine + Phosphatidylcholine -> diglyceride + sphingomyelin betaine  (cytosol)
   Genes: WP_001405465.1

7. Sphingomyelin Phosphodiesterase (HMR_0795), EC 3.1.4.12
   Water + sphingomyelin betaine -> choline phosphate(1-) + N-acylsphingosine + proton  (cytosol)
   Genes: EC2875150_RS01210

8. S-Adenosyl-L-Methionine:Phosphodimethylethanolamine N-Methyltransferase (r0789), EC 2.1.1.103
   Phosphodimethylethanolamine + S-Adenosyl-L-methionine <-> S-Adenosyl-L-homocysteine + choline phosphate(1-)  (cytosol)
   Genes: WP_001406312.1

9. S-Adenosyl-L-Methionine:Methylethanolamine Phosphate N-Methyltransferase (r0788), EC 2.1.1.103
   N-methylethanolaminium phosphate(1-) + S-Adenosyl-L-methionine <-> Phosphodimethylethanolamine + S-Adenosyl-L-homocysteine + 2 proton  (cytosol)
   Genes: WP_001406312.1

10. Phosphatidate Phosphatase (HMR_0775), EC 3.1.3.4
   Water + sphingosine 1-phosphate(1-) -> hydrogenphosphate + sphingosine(1+)  (cytosol)
   Genes: WP_001405326.1

11. Sialidase, Cytosol (Neu2) (NEU21)
   N-acetylneuraminosyl-D-galactosyl-N-acetyl-D-galactosaminyl-(N-acetylneuraminosyl)-D-galactosyl-D-glucosylceramide dianion + Water -> N-acetylneuraminate + ganglioside GM1  (cytosol)
   Genes: WP_001405416.1

12. Serine C-Palmitoyltransferase (SERPT), EC 2.3.1.50
   proton + Palmitoyl-CoA (n-C16:0CoA) + L-serine -> (2S)-1-hydroxy-3-oxooctadecan-2-aminium + Carbon dioxide + Coenzyme A  (cytosol)
   Genes: WP_001406374.1

13. 3-Sn-Phosphatidate Phosphohydrolase Sphingolipid Metabolism (r0787), EC 3.1.3.4
   Water + (2S,3R)-2-azaniumyl-3-hydroxyoctadecyl phosphate -> hydrogenphosphate + sphinganine(1+)  (cytosol)
   Genes: WP_001405326.1